BiGGr 562_46724, a genome-scale metabolic model of Escherichia coli (genome 562.46724): subsystems with one or two reactions
The model file names no subsystems; reactions are grouped by the subsystem or pathway that their identifiers have in BiGG, VMH, KEGG or MetaCyc, so a group may be only a fragment of its pathway.

Inorganic polyphosphates metabolism
- water + diphosphate(3-) → hydron + 2 hydrogenphosphate in the cytosol. inorganic diphosphatase, encoded by DOCAPOMN_01096 or DOCAPOMN_01344 or DOCAPOMN_04832.

Vitamins & Cofactor Biosynthesis
- (S)-malate(2-) + NAD(1-) ⇌ hydron + NADH(2-) + oxaloacetate(2-) in the cytosol. malate dehydrogenase (EC 1.1.1.299, 1.1.1.37), encoded by DOCAPOMN_00585.

Nicotinate and nicotinamide metabolism
- water + NAD(1-) → adenosine 5'-monophosphate(2-) + 2 hydron + NMN(-) in the cytosol. NAD diphosphatase (EC 3.6.1.22, 3.6.1.9), encoded by DOCAPOMN_05090 or DOCAPOMN_01428.

Cell Wall/Membrane/Envelope Metabolism
- phosphonatoenolpyruvate + UDP-N-acetyl-alpha-D-glucosamine(2-) → hydrogenphosphate + UDP-N-acetyl-3-O-(1-carboxylatovinyl)-alpha-D-glucosamine(3-) in the cytosol. UDP-N-acetylglucosamine 1-carboxyvinyltransferase, encoded by DOCAPOMN_00626.

Folate biosynthesis
- 2-amino-6-(hydroxymethyl)-7,8-dihydropteridin-4-ol + ATP(4-) → (2-amino-4-hydroxy-7,8-dihydropteridin-6-yl)methyl diphosphate(3-) + adenosine 5'-monophosphate(2-) + hydron in the cytosol. 6-hydroxymethyl-dihydropterin pyrophosphokinase, encoded by DOCAPOMN_04476.

Nucleotides and nucleic acids
- 2 water + dioxygen + 7H-purine-2,6,8-triol → 1-(5-hydroxy-2-oxo-2,3-dihydroimidazol-4-yl)urea + carbon dioxide + hydrogen peroxide in the cytosol. uricase (EC 1.7.3.3), no gene assigned.

Carbohydrate Metabolism
- ATP(4-) + D-tagatopyranose 1-phosphate(2-) → ADP(3-) + hydron + D-tagatofuranose 1,6-bisphosphate(4-) in the cytosol. Phosphofructokinase, encoded by DOCAPOMN_05177.

Pyrimidine metabolism
- L-aspartate(1-) + carbamoyl phosphate(2-) → N-carbamoyl-L-aspartate(2-) + hydron + hydrogenphosphate in the cytosol. aspartate carbamoyltransferase (EC 2.1.3.2), encoded by (DOCAPOMN_04815 and DOCAPOMN_04814) or DOCAPOMN_04814.

Amino Acid Metabolism
- water + O-phosphonato-L-homoserine(2-) → hydrogenphosphate + L-threonine zwitterion in the cytosol. threonine synthase, encoded by DOCAPOMN_04667.
- water + L-histidinol phosphate(1-) → L-histidinol(1+) + hydrogenphosphate in the cytosol. histidinol-phosphatase, encoded by DOCAPOMN_01881.

Glycine, serine and threonine metabolism
- betaine aldehyde + water + NAD(1-) → glycine betaine + 2 hydron + NADH(2-) in the cytosol. betaine-aldehyde dehydrogenase (EC 1.2.1.8), encoded by DOCAPOMN_04231.

Alternate Carbon and Nitrogen source, Amines and Polyamines Metabolism
- betaine aldehyde + water + NADP(3-) → glycine betaine + 2 hydron + NADPH(4-) in the cytosol. betaine-aldehyde dehydrogenase (EC 1.2.1.8), encoded by DOCAPOMN_04231.

Galactose metabolism
- water + melibiose → alpha-D-galactose + D-glucopyranose in the cytosol. a-galactosidase (melibiose) (EC 3.2.1.20, 3.2.1.22), encoded by DOCAPOMN_04940.

Amino acids and related molecules
- water + 1-(5-phosphonato-beta-D-ribosyl)-5'-AMP(4-) → 1-(5-phospho-beta-D-ribosyl)-5-[(5-phospho-beta-D-ribosylamino)methylideneamino]imidazole-4-carboxamide(4-) in the cytosol. phosphoribosyl-AMP cyclohydrolase (EC 3.5.4.19), encoded by DOCAPOMN_01877.

ROS Detoxification
- 2 hydrogen peroxide → 2 water + dioxygen in the cytosol. catalase (EC 1.11.1.21, 1.11.1.6), encoded by DOCAPOMN_02351 or DOCAPOMN_05145.

Other Amino Acid Metabolism
- choline + NAD(1-) → betaine aldehyde + hydron + NADH(2-) in the cytosol. choline dehydrogenase (EC 1.1.1, 1.1.1.1), encoded by DOCAPOMN_04232.

Carbohydrates and related molecules
- ATP(4-) + D-gluconate → 6-phosphonatooxy-D-gluconate + ADP(3-) + hydron in the cytosol. gluconokinase (EC 2.7.1.12), encoded by DOCAPOMN_00397.
- 2-hydroxy-3-oxopropanoate + hydron + NADH(2-) ⇌ D-glycerate + NAD(1-) in the cytosol. tartronate semialdehyde reductase (EC 1.1.1, 1.1.1.60), encoded by DOCAPOMN_04020 or DOCAPOMN_00696.

Alternate Carbon
- trans-aconitate(3-) + (S)-S-adenosyl-L-methionine → (2E)-3-(methoxycarbonyl)pent-2-enedioate(2-) + S-adenosyl-L-homocysteine zwitterion in the cytosol. Trans-aconitate methyltransferase (EC 2.1.1.144), encoded by DOCAPOMN_02671.
- trans-aconitate(3-) ⇌ cis-aconitate(3-) in the cytosol. aconitate isomerase (spontaneous) (EC 5.3.3.7), spontaneous (no gene).

Biomass and maintenance functions
- ATP(4-) + water → ADP(3-) + hydron + hydrogenphosphate in the cytosol. ATP maintenance requirement (EC 3.6.1.15, 3.6.1.3, 3.6.1.5), no gene assigned.

Glutathione metabolism
- 2 glutathionate(1-) + hydrogen peroxide → glutathione disulfide(2-) + 2 water in the cytosol. glutathione peridoxase (EC 1.11.1.9), encoded by DOCAPOMN_02372.

Vitamin B6 metabolism
- NADP(3-) + pyridoxine → hydron + NADPH(4-) + pyridoxal in the cytosol. Pyridoxine:NADP+4-oxidoreductase (EC 1.1.1.65), encoded by DOCAPOMN_02796.

Benzoate degradation
- coenzyme A(4-) + 3-oxoadipyl-CoA(5-) → acetyl-CoA(4-) + succinyl-CoA(5-) in the cytosol. 3-oxoadipyl-CoA thiolase (EC 2.3.1.16, 2.3.1.174), encoded by GAP.